Anaplerotic Reactions in an organism or community that the file does not name
Subsystem of ModelinRefCondition_dgdg182_9_12_c (bgoli/cbmpy-dev), a genome-scale metabolic model of an organism or community that the file does not name. It holds 3 reactions.
The model file names no subsystems; reactions are grouped by the subsystem or pathway that their identifiers have in BiGG, VMH, KEGG or MetaCyc, so a group may be only a fragment of its pathway.

1. phosphoenolpyruvate carboxylase, EC 4.1.1.31
   CO2 + H2O + Phosphoenolpyruvate → H+ + Phosphate + Oxaloacetate  (cytosol)

2. inorganic diphosphatase, EC 3.6.1.1
   H2O + Diphosphate → H+ + 2 Phosphate  (cytosol)

3. malic enzyme (NAD), EC 1.1.1.38, 1.1.1.39
   NADP+ + L-Malate → CO2 + NADPH + Pyruvate  (cytosol)